One subsystem of AGORA2 Staphylococcus aureus M0792, a genome-scale metabolic model of Staphylococcus aureus M0792, version 2.01: 7 reactions and 8 genes.

- 1-Pyrroline-5-carboxylate + 2 H2O + NAD+ => L-glutamate + H+ + NADH in the cytosol. 1-pyrroline-5-carboxylate dehydrogenase (EC 1.5.1.12), encoded by B462_RS16860.
- ATP + L-glutamate + Ammonium => ADP + L-glutamine + H+ + phosphate in the cytosol. Glutamine Synthetase (EC 6.3.1.2), encoded by 1213726.3.1233_18.peg.
- 2 L-glutamate + NADP+ <=> 2-Oxoglutarate + L-glutamine + H+ + NADPH in the cytosol. L-Glutamate:NADP+ oxidoreductase (transaminating) (EC 1.4.1.13), encoded by B462_RS06095 and B462_RS06100.
- 2-Oxoglutarate + D-alanine <=> D-Glutamate + Pyruvate in the cytosol. D-alanine transaminase (EC 2.6.1.21), encoded by B462_RS12810.
- D-Glutamate <=> L-glutamate in the cytosol. glutamate racemase (EC 5.1.1.3), encoded by 1213726.3.1071.peg.
- 2-Oxoglutarate + L-glutamine + H+ + NADH => 2 L-glutamate + NAD+ in the cytosol. glutamate synthase (NADH2) (EC 1.4.1.13), encoded by 1213726.3.395_1.peg or 1213726.3.396_2.peg.
- L-Glutamate 5-semialdehyde + H2O + NAD+ => L-glutamate + 2 H+ + NADH in the cytosol. 1-pyrroline-5-carboxylate dehydrogenase (EC 1.5.1.12), encoded by B462_RS16860.

Genes: B462_RS12810, 1213726.3.1233_18.peg, B462_RS06095, B462_RS06100, 1213726.3.1071.peg, 1213726.3.395_1.peg, 1213726.3.396_2.peg, B462_RS16860

Subsystem: Glutamate metabolism